A KEGG organism pathway
Organism: Erythrobacter sp. 3-20A1M (Prokaryotes > Bacteria > Alphaproteobacteria > Erythrobacter)
Genes are placed on KEGG's reference pathway by orthology. The organism may not use every step.
Only part of this genome's gene assignments is listed here.

Reaction sequence 1:
1) Pyruvate + Thiamin diphosphate => 2-(alpha-Hydroxyethyl)thiamine diphosphate. Pyruvate + Thiamin diphosphate <=> 2-(alpha-Hydroxyethyl)thiamine diphosphate + CO2 (R00014, EC 1.2.4.1). Catalysed by pyruvate dehydrogenase E1 component subunit alpha: pdhA (F7D01_14515); pyruvate dehydrogenase E1 component subunit beta: F7D01_14520.
2) 2-(alpha-Hydroxyethyl)thiamine diphosphate + Enzyme N6-(lipoyl)lysine <=> [Dihydrolipoyllysine-residue acetyltransferase] S-acetyldihydrolipoyllysine + Thiamin diphosphate (R03270, EC 1.2.4.1). Catalysed by pyruvate dehydrogenase E1 component subunit alpha: pdhA; pyruvate dehydrogenase E1 component subunit beta: F7D01_14520.
3) [Dihydrolipoyllysine-residue acetyltransferase] S-acetyldihydrolipoyllysine => Acetyl-CoA + Enzyme N6-(dihydrolipoyl)lysine. Acetyl-CoA + Enzyme N6-(dihydrolipoyl)lysine <=> CoA + [Dihydrolipoyllysine-residue acetyltransferase] S-acetyldihydrolipoyllysine (R02569, EC 2.3.1.12). Catalysed by pyruvate dehydrogenase E2 component (dihydrolipoyllysine-residue acetyltransferase): F7D01_14695.
  Alternative to steps 1-3: Pyruvate => Acetyl-CoA. Pyruvate + CoA + NAD+ <=> Acetyl-CoA + CO2 + NADH + H+ (R00209, EC 1.2.1.104). Catalysed by pyruvate dehydrogenase E1 component subunit alpha: pdhA; pyruvate dehydrogenase E1 component subunit beta: F7D01_14520; dihydrolipoyl dehydrogenase: lpdA (F7D01_01310), lpdA (F7D01_14680); pyruvate dehydrogenase E2 component (dihydrolipoyllysine-residue acetyltransferase): F7D01_14695.
4) Enzyme N6-(dihydrolipoyl)lysine <=> Enzyme N6-(lipoyl)lysine. Enzyme N6-(dihydrolipoyl)lysine + NAD+ <=> Enzyme N6-(lipoyl)lysine + NADH + H+ (R07618, EC 1.8.1.4). Catalysed by dihydrolipoyl dehydrogenase: lpdA.

Reaction sequence 2:
1) Octanoyl-[acp] => [Lipoyl-carrier protein E2]-N6-octanoyl-L-lysine. Octanoyl-[acp] + Lipoyl-carrier protein E2 <=> [Lipoyl-carrier protein E2]-N6-octanoyl-L-lysine + Acyl-carrier protein (R12427, EC 2.3.1.181). Catalysed by lipoyl(octanoyl) transferase: lipB (F7D01_04600).
2) [Lipoyl-carrier protein E2]-N6-octanoyl-L-lysine => Enzyme N6-(dihydrolipoyl)lysine. [Lipoyl-carrier protein E2]-N6-octanoyl-L-lysine + [Fe-S] cluster scaffold protein carrying a [4Fe-4S]2+ cluster + 2 S-Adenosyl-L-methionine + 2 Reduced [2Fe-2S] ferredoxin + 8 H+ <=> Enzyme N6-(dihydrolipoyl)lysine + [Fe-S] cluster scaffold protein + 2 Hydrogen sulfide + 4 Fe2+ + 2 L-Methionine + 2 5'-Deoxyadenosine + 2 Oxidized [2Fe-2S] ferredoxin (R12423, EC 2.8.1.8). Catalysed by lipoyl synthase: lipA (F7D01_14565).
3) From the substrate of step 1: Octanoyl-[acp] => [Glycine cleavage system H]-N6-octanoyl-L-lysine. Octanoyl-[acp] + Glycine cleavage system H <=> [Glycine cleavage system H]-N6-octanoyl-L-lysine + Acyl-carrier protein (R12428, EC 2.3.1.181). Catalysed by lipoyl(octanoyl) transferase: lipB.
4) [Glycine cleavage system H]-N6-octanoyl-L-lysine => Dihydrolipoylprotein. [Glycine cleavage system H]-N6-octanoyl-L-lysine + [Fe-S] cluster scaffold protein carrying a [4Fe-4S]2+ cluster + 2 S-Adenosyl-L-methionine + 2 Reduced [2Fe-2S] ferredoxin + 8 H+ <=> Dihydrolipoylprotein + [Fe-S] cluster scaffold protein + 2 Hydrogen sulfide + 4 Fe2+ + 2 L-Methionine + 2 5'-Deoxyadenosine + 2 Oxidized [2Fe-2S] ferredoxin (R12424, EC 2.8.1.8). Catalysed by lipoyl synthase: lipA.

Reaction sequence 3:
1) Glycine + Lipoylprotein <=> [Protein]-S8-aminomethyldihydrolipoyllysine + CO2 (R03425, EC 1.4.4.2). Catalysed by glycine cleavage system P protein (glycine dehydrogenase) subunit 1: F7D01_09575; glycine cleavage system P protein (glycine dehydrogenase) subunit 2: F7D01_09580.
2) [Protein]-S8-aminomethyldihydrolipoyllysine + Tetrahydrofolate <=> Dihydrolipoylprotein + 5,10-Methylenetetrahydrofolate + Ammonia (R04125, EC 2.1.2.10). Catalysed by glycine cleavage system T protein (aminomethyltransferase): gcvT (F7D01_09565).
3) Dihydrolipoylprotein <=> Lipoylprotein. Dihydrolipoylprotein + NAD+ <=> Lipoylprotein + NADH + H+ (R03815, EC 1.8.1.4). Catalysed by dihydrolipoyl dehydrogenase: lpdA.
4) From the substrate of step 2: Glycine + Tetrahydrofolate => Ammonia + 5,10-Methylenetetrahydrofolate. Glycine + Tetrahydrofolate + NAD+ <=> 5,10-Methylenetetrahydrofolate + Ammonia + CO2 + NADH + H+ (R01221, EC 1.4.1.27). Catalysed by glycine cleavage system P protein (glycine dehydrogenase) subunit 1: F7D01_09575; glycine cleavage system P protein (glycine dehydrogenase) subunit 2: F7D01_09580; dihydrolipoyl dehydrogenase: lpdA; glycine cleavage system T protein (aminomethyltransferase): gcvT; glycine cleavage system H protein: gcvH (F7D01_09570).

Further reactions:
  Links Enzyme N6-(dihydrolipoyl)lysine + 2-Methylpropanoyl-CoA and [Dihydrolipoyllysine-residue (2-methylpropanoyl)transferase] S-(2-methylpropanoyl)dihydrolipoyllysine. 2-Methylpropanoyl-CoA + Enzyme N6-(dihydrolipoyl)lysine <=> CoA + [Dihydrolipoyllysine-residue (2-methylpropanoyl)transferase] S-(2-methylpropanoyl)dihydrolipoyllysine (R02662, EC 2.3.1.168). Catalysed by 2-oxoisovalerate dehydrogenase E2 component (dihydrolipoyl transacylase): F7D01_13900.
  Links Enzyme N6-(dihydrolipoyl)lysine + (S)-2-Methylbutanoyl-CoA and [Dihydrolipoyllysine-residue (2-methylpropanoyl)transferase] S-(2-methylbutanoyl)dihydrolipoyllysine. (S)-2-Methylbutanoyl-CoA + Enzyme N6-(dihydrolipoyl)lysine <=> CoA + [Dihydrolipoyllysine-residue (2-methylpropanoyl)transferase] S-(2-methylbutanoyl)dihydrolipoyllysine (R03174, EC 2.3.1.168). Catalysed by 2-oxoisovalerate dehydrogenase E2 component (dihydrolipoyl transacylase): F7D01_13900.
  Links Enzyme N6-(dihydrolipoyl)lysine + 3-Methylbutanoyl-CoA and [Dihydrolipoyllysine-residue (2-methylpropanoyl)transferase] S-(3-methylbutanoyl)dihydrolipoyllysine. 3-Methylbutanoyl-CoA + Enzyme N6-(dihydrolipoyl)lysine <=> CoA + [Dihydrolipoyllysine-residue (2-methylpropanoyl)transferase] S-(3-methylbutanoyl)dihydrolipoyllysine (R04097, EC 2.3.1.168). Catalysed by 2-oxoisovalerate dehydrogenase E2 component (dihydrolipoyl transacylase): F7D01_13900.
  2-Oxoglutarate + Thiamin diphosphate => 3-Carboxy-1-hydroxypropyl-ThPP. 2-Oxoglutarate + Thiamin diphosphate <=> 3-Carboxy-1-hydroxypropyl-ThPP + CO2 (R00621, EC 1.2.4.2). Catalysed by 2-oxoglutarate dehydrogenase E1 component: F7D01_01300.
  3-Carboxy-1-hydroxypropyl-ThPP + Enzyme N6-(lipoyl)lysine <=> [Dihydrolipoyllysine-residue succinyltransferase] S-succinyldihydrolipoyllysine + Thiamin diphosphate (R03316, EC 1.2.4.2). Catalysed by 2-oxoglutarate dehydrogenase E1 component: F7D01_01300.
  Links Thiamin diphosphate + 3-Methyl-2-oxobutanoic acid and 2-Methyl-1-hydroxypropyl-ThPP. 3-Methyl-2-oxobutanoic acid + Thiamin diphosphate <=> 2-Methyl-1-hydroxypropyl-ThPP + CO2 (R07599, EC 1.2.4.4). Catalysed by 2-oxoisovalerate dehydrogenase E1 component subunit alpha: F7D01_13890; 2-oxoisovalerate dehydrogenase E1 component subunit beta: F7D01_13895.
  Links 2-Methyl-1-hydroxypropyl-ThPP + Enzyme N6-(lipoyl)lysine and Thiamin diphosphate + [Dihydrolipoyllysine-residue (2-methylpropanoyl)transferase] S-(2-methylpropanoyl)dihydrolipoyllysine. 2-Methyl-1-hydroxypropyl-ThPP + Enzyme N6-(lipoyl)lysine <=> [Dihydrolipoyllysine-residue (2-methylpropanoyl)transferase] S-(2-methylpropanoyl)dihydrolipoyllysine + Thiamin diphosphate (R07600, EC 1.2.4.4). Catalysed by 2-oxoisovalerate dehydrogenase E1 component subunit alpha: F7D01_13890; 2-oxoisovalerate dehydrogenase E1 component subunit beta: F7D01_13895.
  Links Thiamin diphosphate + 4-Methyl-2-oxopentanoate and 3-Methyl-1-hydroxybutyl-ThPP. 4-Methyl-2-oxopentanoate + Thiamin diphosphate <=> 3-Methyl-1-hydroxybutyl-ThPP + CO2 (R07601, EC 1.2.4.4). Catalysed by 2-oxoisovalerate dehydrogenase E1 component subunit alpha: F7D01_13890; 2-oxoisovalerate dehydrogenase E1 component subunit beta: F7D01_13895.
  Links 3-Methyl-1-hydroxybutyl-ThPP + Enzyme N6-(lipoyl)lysine and Thiamin diphosphate + [Dihydrolipoyllysine-residue (2-methylpropanoyl)transferase] S-(3-methylbutanoyl)dihydrolipoyllysine. 3-Methyl-1-hydroxybutyl-ThPP + Enzyme N6-(lipoyl)lysine <=> [Dihydrolipoyllysine-residue (2-methylpropanoyl)transferase] S-(3-methylbutanoyl)dihydrolipoyllysine + Thiamin diphosphate (R07602, EC 1.2.4.4). Catalysed by 2-oxoisovalerate dehydrogenase E1 component subunit alpha: F7D01_13890; 2-oxoisovalerate dehydrogenase E1 component subunit beta: F7D01_13895.
  Links Thiamin diphosphate + (S)-3-Methyl-2-oxopentanoic acid and 2-Methyl-1-hydroxybutyl-ThPP. (S)-3-Methyl-2-oxopentanoic acid + Thiamin diphosphate <=> 2-Methyl-1-hydroxybutyl-ThPP + CO2 (R07603, EC 1.2.4.4). Catalysed by 2-oxoisovalerate dehydrogenase E1 component subunit alpha: F7D01_13890; 2-oxoisovalerate dehydrogenase E1 component subunit beta: F7D01_13895.
  Links 2-Methyl-1-hydroxybutyl-ThPP + Enzyme N6-(lipoyl)lysine and Thiamin diphosphate + [Dihydrolipoyllysine-residue (2-methylpropanoyl)transferase] S-(2-methylbutanoyl)dihydrolipoyllysine. 2-Methyl-1-hydroxybutyl-ThPP + Enzyme N6-(lipoyl)lysine <=> [Dihydrolipoyllysine-residue (2-methylpropanoyl)transferase] S-(2-methylbutanoyl)dihydrolipoyllysine + Thiamin diphosphate (R07604, EC 1.2.4.4). Catalysed by 2-oxoisovalerate dehydrogenase E1 component subunit alpha: F7D01_13890; 2-oxoisovalerate dehydrogenase E1 component subunit beta: F7D01_13895.
  [Dihydrolipoyllysine-residue succinyltransferase] S-glutaryldihydrolipoyllysine => Enzyme N6-(dihydrolipoyl)lysine + Glutaryl-CoA. Glutaryl-CoA + Enzyme N6-(dihydrolipoyl)lysine <=> CoA + [Dihydrolipoyllysine-residue succinyltransferase] S-glutaryldihydrolipoyllysine (R02571, EC 2.3.1.61). Catalysed by 2-oxoglutarate dehydrogenase E2 component (dihydrolipoamide succinyltransferase): odhB (F7D01_01305).
  [Dihydrolipoyllysine-residue succinyltransferase] S-succinyldihydrolipoyllysine => Succinyl-CoA + Enzyme N6-(dihydrolipoyl)lysine. Succinyl-CoA + Enzyme N6-(dihydrolipoyl)lysine <=> CoA + [Dihydrolipoyllysine-residue succinyltransferase] S-succinyldihydrolipoyllysine (R02570, EC 2.3.1.61). Catalysed by 2-oxoglutarate dehydrogenase E2 component (dihydrolipoamide succinyltransferase): odhB.

This pathway is Lipoic acid metabolism - Erythrobacter sp. 3-20A1M.
KEGG pathway eryz00785
Class: Metabolism > Metabolism of cofactors and vitamins

Modules complete in this genome:
  Glycine cleavage system (M00621)
  Pyruvate oxidation, pyruvate => acetyl-CoA (M00307)
  Lipoic acid biosynthesis, plants and bacteria, octanoyl-ACP => dihydrolipoyl-E2/H (M00881)
